. (ModelSEED/MicrobiomeNotebooks): Ubiquinone and other terpenoid-quinone biosynthesis
Organism: an organism or community that the file does not name
7 reactions and 11 genes.
The model file names no subsystems; reactions are grouped by the subsystem or pathway that their identifiers have in BiGG, VMH, KEGG or MetaCyc, so a group may be only a fragment of its pathway.

1. rxn03397_c0, EC 2.1.1.201
   S-Adenosyl-L-methionine + 2-Octaprenyl-6-methoxy-1,4-benzoquinone → S-Adenosyl-homocysteine + H+ + 2-Octaprenyl-3-methyl-6-methoxy-1,4-benzoquinone  (cytosol)
   Genes: MHBJAE_07475

2. L-Tyrosine:2-oxoglutarate aminotransferase, EC 2.6.1.1, 2.6.1.5, 2.6.1.57
   2-Oxoglutarate + L-Tyrosine ⇌ L-Glutamate + p-hydroxyphenylpyruvate  (cytosol)
   Genes: MHBJAE_00465 or MHBJAE_02600 or MHBJAE_06090 or MHBJAE_10200 or MHBJAE_00465 or MHBJAE_18755

3. Chorismate hydroxymutase, EC 5.4.4.2, 5.4.99.6
   Chorismate ⇌ Isochorismate  (cytosol)
   Genes: MHBJAE_09135 or MHBJAE_09135

4. 2-succinyl-5-enolpyruvyl-6-hydroxy-3-cyclohexene-1-carboxylate synthase, EC 2.2.1.9
   2-Oxoglutarate + H+ + Isochorismate → CO2 + 2-Succinyl-5-enolpyruvyl-6-hydroxy-3-cyclohexene-1-carboxylate  (cytosol)
   Genes: MHBJAE_09140

5. (1R,6R)-6-hydroxy-2-succinylcyclohexa-2,4-diene-1-carboxylate hydrolyase (2-succinylbenzoate-forming), EC 4.2.1.113
   SHCHC → H2O + Succinylbenzoate  (cytosol)
   Genes: MHBJAE_09155

6. O-Succinylbenzoate:CoA ligase (AMP-forming), EC 6.2.1.26
   ATP + CoA + Succinylbenzoate → PPi + AMP + H+ + Succinylbenzoyl-CoA  (cytosol)
   Genes: MHBJAE_09160

7. 4-(2-carboxyphenyl)-4-oxobutanoyl-CoA dehydratase (cyclizing), EC 4.1.3.36
   H+ + Succinylbenzoyl-CoA → H2O + 1,4-Dihydroxy-2-naphthoyl-CoA  (cytosol)
   Genes: MHBJAE_09150

Genes: MHBJAE_07475, MHBJAE_00465, MHBJAE_02600, MHBJAE_06090, MHBJAE_10200, MHBJAE_18755, MHBJAE_09140, MHBJAE_09150, MHBJAE_09160, MHBJAE_09135, MHBJAE_09155